C5-Branched dibasic acid metabolism in Amycolicicoccus subflavus (strain DSM 45089 / DQS3-9A1)
Subsystem of Path2Models BMID000000141619, a genome-scale metabolic model of Amycolicicoccus subflavus (strain DSM 45089 / DQS3-9A1). It holds 5 reactions and 13 genes.
The model assigns no subsystems; reactions are grouped by the KEGG pathway of their KEGG reaction, so a group may be only a fragment of its pathway. Arrows are two-way because the pipeline did not curate directions.

1. R03898, EC 4.2.1.35
   H2O + citraconate(2-) ⇌ D-erythro-3-methylmalate(2-)  (intracellular)
   Genes: AS9A_3184 or AS9A_3185 or AS9A_3879 or AS9A_3880
   KEGG R03898

2. (2R,3S)-3-methylmalate:NAD+ oxidoreductase, EC 1.1.1.85, 1.1.1.n5
   NADH(2-) + CO(2) + 2-oxobutanoate ⇌ D-erythro-3-methylmalate(2-) + NAD(+)  (intracellular)
   Genes: AS9A_1482 or AS9A_3191
   KEGG R00994

3. (R)-2-Methylmalate hydro-lyase, EC 4.2.1.35
   H2O + citraconate(2-) ⇌ D-citramalate(2-)  (intracellular)
   Genes: AS9A_3184 or AS9A_3185 or AS9A_3879 or AS9A_3880
   KEGG R03896

4. pyruvate:pyruvate acetaldehydetransferase (decarboxylating), EC 2.2.1.6, 4.1.3.18
   H(+) + 2 pyruvate ⇌ CO(2) + 2-acetyllactate  (intracellular)
   Genes: AS9A_3195 or AS9A_3196 or MetaCyc_GH9R_2537_MONOMER or MetaCyc_GH9R_3228_MONOMER or MetaCyc_GH9R_3229_MONOMER
   KEGG R00006, R00226

5. Itaconate:CoA ligase (ADP-forming), EC 6.2.1.5
   CoA + itaconate(2-) + ATP ⇌ itaconyl-CoA(5-) + ADP + phosphate  (intracellular)
   Genes: AS9A_3582 or AS9A_3583
   KEGG R02404

Genes: AS9A_3184, AS9A_3185, AS9A_3879, AS9A_3880, AS9A_1482, AS9A_3191, AS9A_3195, AS9A_3196, MetaCyc_GH9R_2537_MONOMER, MetaCyc_GH9R_3228_MONOMER, MetaCyc_GH9R_3229_MONOMER, AS9A_3582, AS9A_3583